One subsystem of 1950683.0 (lanl/friendlyNets), a genome-scale metabolic model of Bacteroidales bacterium UBA6360: 4 reactions and 5 genes.
The model file names no subsystems; reactions are grouped by the subsystem or pathway that their identifiers have in BiGG, VMH, KEGG or MetaCyc, so a group may be only a fragment of its pathway.

1. ATP:D-fructose-6-phosphate 1-phosphotransferase, EC 2.7.1.11
   D-fructose-6-phosphate + ATP → D-fructose-1,6-bisphosphate + ADP + H+  (cytosol)
   Genes: MDA3823722.1 or MDA3821417.1 or MDA3822058.1

2. D-fructose-1,6-bisphosphate D-glyceraldehyde-3-phosphate-lyase (glycerone-phosphate-forming), EC 4.1.2.13
   D-fructose-1,6-bisphosphate ⇌ Glycerone-phosphate + Glyceraldehyde3-phosphate  (cytosol)
   Genes: MDA3823259.1

3. (2R)-O-phospho-3-sulfolactate sulfo-lyase, EC 4.4.1.19
   Phosphoenolpyruvate + Sulfite → (2R)-Phosphosulfolactate  (cytosol)
   Genes: MDA3821721.1

4. S-(hydroxymethyl)glutathione synthase, EC 4.4.1.22
   Formaldehyde + GSH ⇌ S-(Hydroxymethyl)glutathione  (cytosol)

Genes: MDA3823722.1, MDA3821417.1, MDA3822058.1, MDA3823259.1, MDA3821721.1

Subsystem: Methane metabolism